One subsystem of A. rectalis H1 (complicatedZ/CGP), a genome-scale metabolic model of an organism or community that the file does not name: 5 reactions and 5 genes.
The model file names no subsystems; reactions are grouped by the subsystem or pathway that their identifiers have in BiGG, VMH, KEGG or MetaCyc, so a group may be only a fragment of its pathway.

reaction | equation | compartment | EC | gene rule | PMID
ATP:D-xylulose 5-phosphotransferase | ATP + D-Lyxulose -> ADP + H+ + D-Xylulose5-phosphate | cytosol | 2.7.1.17 | GPLKCEIE_02802 | -
L-ribulose-5-phosphate 4-epimerase | L-ribulose-5-phosphate <-> D-Xylulose5-phosphate | cytosol | 5.1.3.4 | GPLKCEIE_00935 or GPLKCEIE_03084 | -
ATP:D-ribulose 5-phosphotransferase | ATP + D-Ribulose -> ADP + H+ + D-Ribulose5-phosphate | cytosol | 2.7.1.16, 2.7.1.47 | GPLKCEIE_00934 | -
L-Arabinose aldose-ketose-isomerase | L-Arabinose <-> L-Ribulose | cytosol | 5.3.1.4 | GPLKCEIE_02707 | -
ATP:L-ribulose 5-phosphotransferase | ATP + L-Ribulose -> ADP + H+ + L-ribulose-5-phosphate | cytosol | 2.7.1.16 | GPLKCEIE_00934 | -

Subsystem: Pentose and glucuronate interconversions